Fischerella-sp-NIES-3754 (paromita98/RECONSTRUCTION-OF-GENOME-SCALE-METABOLIC-MODEL): dZTP biosynthesis
Organism: an organism or community that the file does not name
31 reactions and 3 genes.

reaction | equation | compartment | EC | gene rule | PMID
rxn00076_c0: NAD+ phosphohydrolase | H2O + NAD -> 2 H+ + AMP + Nicotinamide ribonucleotide | cytosol | 3.6.1.23, 3.6.1.9, 3.6.1.19 | - | -
rxn00107_c0: ATP:2'-deoxy-5-hydroxymethylcytidine-5'-diphosphate phosphotransferase | ATP + 2'-Deoxy-5-hydroxymethylcytidine-5'-diphosphate <-> ADP + 2'-Deoxy-5-hydroxymethylcytidine-5'-triphosphate | cytosol | 2.7.4.6 | NZ_AP017305_1_3959331_3959777 | -
rxn00117_c0: ATP:UDP phosphotransferase | ATP + UDP <-> ADP + UTP | cytosol | 2.7.4.6 | NZ_AP017305_1_3959331_3959777 | -
rxn00463_c0: Uridine triphosphate pyrophosphohydrolase | H2O + UTP -> PPi + 2 H+ + UMP | cytosol | 3.6.1.23, 3.6.1.9, 3.6.1.19 | - | -
rxn00121_c0: FAD nucleotidohydrolase | H2O + FAD -> 2 H+ + AMP + FMN | cytosol | 3.6.1.23, 3.6.1.9, 3.6.1.19 | - | -
rxn00212_c0: UDP-glucose glucophosphohydrolase | H2O + UDP-glucose -> 2 H+ + UMP + Glucose-1-phosphate | cytosol | 3.6.1.23, 3.6.1.9, 3.6.1.19 | - | -
rxn00237_c0: ATP:GDP phosphotransferase | ATP + GDP <-> ADP + GTP | cytosol | 2.7.4.6 | NZ_AP017305_1_3959331_3959777 | -
rxn00238_c0: ATP:nucleoside-diphosphate phosphotransferase | ATP + NDP <-> ADP + NTP | cytosol | 2.7.4.6 | NZ_AP017305_1_3959331_3959777 | -
rxn00301_c0: GTP diphosphohydrolase (diphosphate-forming) | H2O + GTP -> PPi + 2 H+ + GMP | cytosol | 3.6.1.23, 3.6.1.9, 3.6.1.19 | - | -
rxn00239_c0: ATP:GMP phosphotransferase | H+ + ATP + GMP <-> ADP + GDP | cytosol | 2.7.4.8 | NZ_AP017305_1_1647020_1647562 | -
rxn00359_c0: 3'-phosphoadenylyl-sulfate sulfohydrolase | H2O + 3-phosphoadenylylsulfate -> 2 H+ + Adenosine 3-5-bisphosphate + Sulfate | cytosol | 3.6.1.23, 3.6.1.9, 3.6.1.19 | - | -
rxn00409_c0: ATP:CDP phosphotransferase | ATP + CDP <-> ADP + CTP | cytosol | 2.7.4.6 | NZ_AP017305_1_3959331_3959777 | -
rxn00515_c0: ATP:IDP phosphotransferase | ATP + IDP <-> ADP + ITP | cytosol | 2.7.4.6 | NZ_AP017305_1_3959331_3959777 | -
rxn00514_c0: Inosine 5'-triphosphate pyrophosphohydrolase | H2O + ITP -> PPi + 2 H+ + IMP | cytosol | 3.6.1.23, 3.6.1.9, 3.6.1.19 | - | -
rxn00800_c0: N6-(1,2-dicarboxyethyl)AMP AMP-lyase (fumarate-forming) | Adenylosuccinate <-> AMP + Fumarate | cytosol | 4.3.2.2 | NZ_AP017305_1_581681_582973 | -
rxn03136_c0: 1-(5'-Phosphoribosyl)-5-amino-4-(N-succinocarboxamide)-imidazole AMP-lyase | SAICAR <-> H+ + Fumarate + AICAR | cytosol | 4.3.2.2 | NZ_AP017305_1_581681_582973 | -
rxn00839_c0: ATP:dADP phosphotransferase | ATP + dADP <-> ADP + dATP | cytosol | 2.7.4.6 | NZ_AP017305_1_3959331_3959777 | -
rxn01512_c0: ATP:dTDP phosphotransferase | ATP + dTDP <-> ADP + TTP | cytosol | 2.7.4.6 | NZ_AP017305_1_3959331_3959777 | -
rxn01673_c0: ATP:dCDP phosphotransferase | ATP + dCDP <-> ADP + dCTP | cytosol | 2.7.4.6 | NZ_AP017305_1_3959331_3959777 | -
rxn01678_c0: ATP:dUDP phosphotransferase | ATP + dUDP <-> ADP + dUTP | cytosol | 2.7.4.6 | NZ_AP017305_1_3959331_3959777 | -
rxn01519_c0: dUTP nucleotidohydrolase | H2O + dUTP -> PPi + 2 H+ + dUMP | cytosol | 3.6.1.23, 3.6.1.9, 3.6.1.19 | - | -
rxn01962_c0: XTP pyrophosphohydrolase | H2O + XTP -> PPi + 2 H+ + XMP | cytosol | 3.6.1.23, 3.6.1.9, 3.6.1.19 | - | -
rxn02154_c0: Deamino-NAD+ nucleotidohydrolase | H2O + Deamido-NAD -> 2 H+ + AMP + Nicotinate ribonucleotide | cytosol | 3.6.1.23, 3.6.1.9, 3.6.1.19 | - | -
rxn02176_c0: Dephospho-CoA nucleotidohydrolase | H2O + Dephospho-CoA -> 2 H+ + AMP + Phosphopantetheine | cytosol | 3.6.1.23, 3.6.1.9, 3.6.1.19 | - | -
rxn02517_c0: ATP:dIDP phosphotransferase | ATP + dIDP <-> ADP + dITP | cytosol | 2.7.4.6 | NZ_AP017305_1_3959331_3959777 | -
rxn02518_c0: 2'-Deoxyinosine-5'-triphosphate pyrophosphohydrolase | H2O + dITP -> PPi + 2 H+ + dIMP | cytosol | 3.6.1.23, 3.6.1.9, 3.6.1.19 | - | -
rxn05763_c0: Dinucleotide nucleotidohydrolase | H2O + Dinucleotide -> 2 Mononucleotide | cytosol | 3.6.1.23, 3.6.1.9, 3.6.1.19 | - | -
rxn11771_c0: inosine triphosphate pyrophosphatase | H2O + 6-Thioinosine-5'-triphosphate -> PPi + H+ + 6-Thioinosine 5'-monophosphate | cytosol | 3.6.1.23, 3.6.1.9, 3.6.1.19 | - | -
rxn01351_c0: 2'-Deoxyguanosine 5'-triphosphate diphosphohydrolase | H2O + dGTP -> PPi + 2 H+ + dGMP | cytosol | 3.6.1.23, 3.6.1.9, 3.6.1.19 | - | -
rxn01509_c0: ATP:(d)GMP phosphotransferase | H+ + ATP + dGMP <-> ADP + dGDP | cytosol | 2.7.4.8 | NZ_AP017305_1_1647020_1647562 | -
rxn01353_c0: ATP:dGDP phosphotransferase | ATP + dGDP <-> ADP + dGTP | cytosol | 2.7.4.6 | NZ_AP017305_1_3959331_3959777 | -

Genes: NZ_AP017305_1_3959331_3959777, NZ_AP017305_1_1647020_1647562, NZ_AP017305_1_581681_582973